Pyruvate Met in Methanosarcina acetivorans C2A
Subsystem of OptFlux repository model iMB745, a genome-scale metabolic model of Methanosarcina acetivorans C2A. It holds 1 reaction and 1 gene.
The model file names no subsystems; reactions are grouped by the subsystem or pathway that their identifiers have in BiGG, VMH, KEGG or MetaCyc, so a group may be only a fragment of its pathway.

- actp + h2o => ac + h + pi in the cytoplasm. Acylphosphatase (2) (EC 3.6.1.7), encoded by MA_RS17570.